One subsystem of Roseburia_intestinalis_L1_82_kbase_refined (hzauzqy/Exogenous-Nutrients), a genome-scale metabolic model of Roseburia intestinalis: 5 reactions and 3 genes.

1. adenosylmethionine-8-amino-7-oxononanoate transaminase, EC 2.6.1.62
   8-Amino-7-oxononanoate + S-Adenosyl-L-methionine <=> S-Adenosyl-4-methylthio-2-oxobutanoate + 7,8-Diaminononanoate  (cytosol)
   Genes: Roseburia_intestinalis_L1-82.fna_assembly.RAST.CDS.58

2. dethiobiotin synthase, EC 6.3.3.3
   ATP + Carbon dioxide + 7,8-Diaminononanoate => ADP + Dethiobiotin + 3 proton + hydrogenphosphate  (cytosol)
   Genes: Roseburia_intestinalis_L1-82.fna_assembly.RAST.CDS.57

3. biotin-[acetyl-CoA-carboxylase] ligase, irreversible
   Biotinyl-5-AMP + Diphosphate => ATP + Biotin + proton  (cytosol)
   Genes: Roseburia_intestinalis_L1-82.fna_assembly.RAST.CDS.4022

4. Holocarboxylase Synthestase (Biotin Protein Ligase)
   Apocarboxylase (Lys residue) + Biotinyl-5-AMP => AMP + Holocarboxylase (biotin covalent bound to Lys residue of apoC) + proton  (cytosol)
   Genes: Roseburia_intestinalis_L1-82.fna_assembly.RAST.CDS.4022

5. biotin-carboxyl-carrier-protein:carbon-dioxide ligase (ADP-forming)
   Holocarboxylase (biotin covalent bound to Lys residue of apoC) + ATP + Bicarbonate => ADP + Carboxybiotin-carboxyl-carrier protein + proton + hydrogenphosphate  (cytosol)
   Genes: Roseburia_intestinalis_L1-82.fna_assembly.RAST.CDS.4022

Genes: Roseburia_intestinalis_L1-82.fna_assembly.RAST.CDS.58, Roseburia_intestinalis_L1-82.fna_assembly.RAST.CDS.4022, Roseburia_intestinalis_L1-82.fna_assembly.RAST.CDS.57

Subsystem: Biotin metabolism